Ubiquinone and other terpenoid-quinone biosynthesis in Enterococcus faecalis Merz192
Subsystem of AGORA2 Enterococcus faecalis Merz192, a genome-scale metabolic model of Enterococcus faecalis Merz192, version 2.01. It holds 24 reactions and 11 genes.

1. Chorismate pyruvate lyase, EC 4.1.3.40
   chorismate → 4-hydroxybenzoate + Pyruvate  (cytosol)
   MetaNetX MNXR1161

2. Hydroxybenzoate octaprenyltransferase, EC 2.5.1.39
   4-hydroxybenzoate + all-trans-Octaprenyl diphosphate → 3-Octaprenyl-4-hydroxybenzoate + Diphosphate  (cytosol)
   MetaNetX MNXR55621

3. Octaprenyl-hydroxybenzoate decarboxylase, EC 4.1.1.-
   3-Octaprenyl-4-hydroxybenzoate + proton → 2-Octaprenylphenol + Carbon dioxide  (cytosol)
   MetaNetX MNXR3978

4. 2-Octaprenylphenol hydroxylase (anaerobic)
   2-Octaprenylphenol + 2 ATP + 3 Water + Nicotinamide adenine dinucleotide → 2-Octaprenyl-6-hydroxyphenol + 2 ADP + 3 proton + Nicotinamide adenine dinucleotide - reduced + 2 hydrogenphosphate  (cytosol)
   MetaNetX MNXR3981

5. 2-octaprenyl-6-hydroxyphenol methylase, EC 2.1.1.222, 2.1.1.64
   2-Octaprenyl-6-hydroxyphenol + S-Adenosyl-L-methionine → 2-Octaprenyl-6-methoxyphenol + S-Adenosyl-L-homocysteine + proton  (cytosol)
   MetaNetX MNXR3953

6. 2-octaprenyl-6-methoxyphenol hydroxylase (anaerobic), EC 1.14.13.-
   2-Octaprenyl-6-methoxyphenol + 2 ATP + 3 Water + Nicotinamide adenine dinucleotide → 2-Octaprenyl-6-methoxy-1,4-benzoquinol + 2 ADP + 3 proton + Nicotinamide adenine dinucleotide - reduced + 2 hydrogenphosphate  (cytosol)

7. 2-Octaprenyl-6-methoxy-benzoquinol methylase, EC 2.1.1.201
   2-Octaprenyl-6-methoxy-1,4-benzoquinol + S-Adenosyl-L-methionine → 2-Octaprenyl-3-methyl-6-methoxy- 1,4-benzoquinol + S-Adenosyl-L-homocysteine + proton  (cytosol)
   MetaNetX MNXR69584

8. 2-Octaprenyl-3-methyl-6-methoxy-1,4-benzoquinol hydroxylase (anaerobic), EC 1.14.13.-
   2-Octaprenyl-3-methyl-6-methoxy- 1,4-benzoquinol + 2 ATP + 3 Water + Nicotinamide adenine dinucleotide → 2-Octaprenyl-3-methyl-5-hydroxy-6-methoxy-1,4-benzoquinol + 2 ADP + 3 proton + Nicotinamide adenine dinucleotide - reduced + 2 hydrogenphosphate  (cytosol)
   MetaNetX MNXR69587

9. 3-Dimethylubiquinonol 3-methyltransferase, EC 2.1.1.64
   2-Octaprenyl-3-methyl-5-hydroxy-6-methoxy-1,4-benzoquinol + S-Adenosyl-L-methionine → S-Adenosyl-L-homocysteine + proton + Ubiquinol-8  (cytosol)
   MetaNetX MNXR1632

10. S-adenosylmethione,2-demthylmenaquinone methyltransferase (menaquinone 7)
   S-Adenosyl-L-homocysteine + Menaquinol 7 + Nicotinamide adenine dinucleotide phosphate → 2-Demethylmenaquinone 7 + S-Adenosyl-L-methionine + Nicotinamide adenine dinucleotide phosphate - reduced  (cytosol)
   MetaNetX MNXR93929

11. 1,4-dihydroxy-2-naphthoate polyprenyltransferase, EC 2.5.1.74
   2-Demethylmenaquinone 7 + Carbon dioxide + Nicotinamide adenine dinucleotide - reduced + Diphosphate → 1,4-Dihydroxy-2-naphthoate + all-trans-Heptaprenyl diphosphate + Nicotinamide adenine dinucleotide  (cytosol)
   MetaNetX MNXR79883

12. 1,4-dihydroxy-2-naphthoate octaprenyltransferase
   1,4-Dihydroxy-2-naphthoate + all-trans-Octaprenyl diphosphate → 2-Demethylmenaquinone 8 + Carbon dioxide + proton + Diphosphate  (cytosol)
   Genes: 1169248.3.1888.peg or 1169248.3.2876.peg

13. S-adenosylmethione:2-demthylmenaquinone methyltransferase (menaquinone 8)
   2-Demethylmenaquinone 8 + S-Adenosyl-L-methionine ⇌ S-Adenosyl-L-homocysteine + proton + Menaquinone 8  (cytosol)
   MetaNetX MNXR68360

14. 1,4-dihydroxy-2-naphthoate octaprenyltransferase, EC 2.5.1.74
   1,4-Dihydroxy-2-naphthoate + proton + all-trans-Octaprenyl diphosphate → 2-Demethylmenaquinol 8 + Carbon dioxide + Diphosphate  (cytosol)
   MetaNetX MNXR55224

15. S-adenosylmethione:2-demthylmenaquinole methyltransferase (menaquinone 8), EC 2.1.1.163
   2-Demethylmenaquinol 8 + S-Adenosyl-L-methionine → S-Adenosyl-L-homocysteine + proton + Menaquinol 8  (cytosol)
   MetaNetX MNXR710

16. 2 succinyl 6 hydroxy 2 4 cyclohexadiene 1 carboxylate synthase, EC 4.2.99.20, 2.2.1.9
   2-Oxoglutarate + proton + Isochorismate ⇌ 2-Succinyl-6-hydroxy-2,4-cyclohexadiene-1-carboxylate + Carbon dioxide + Pyruvate  (cytosol)
   MetaNetX MNXR27537

17. O-succinylbenzoate-CoA synthase, EC 4.2.1.-
   2-Succinyl-6-hydroxy-2,4-cyclohexadiene-1-carboxylate → Water + o-Succinylbenzoate  (cytosol)
   Genes: 1169248.3.389.peg or 1169248.3.783.peg
   MetaNetX MNXR4945

18. o-succinylbenzoate-CoA ligase, EC 6.2.1.26
   ATP + Coenzyme A + o-Succinylbenzoate → AMP + Diphosphate + O-Succinylbenzoyl-CoA  (cytosol)
   Genes: 1169248.3.385.peg
   MetaNetX MNXR4944

19. 1,4-dihydroxy-2-naphthoyl-CoA synthase
   proton + O-Succinylbenzoyl-CoA → 1,4-Dihydroxy-2-naphthoyl-CoA + Water  (cytosol)
   Genes: WU5_RS08080

20. 1,4-dihydroxy-2-naphthoyl-CoA hydrolase
   1,4-Dihydroxy-2-naphthoyl-CoA + Water → Coenzyme A + 1,4-Dihydroxy-2-naphthoate + proton  (cytosol)
   Genes: 1169248.3.383.peg

21. naphthoate synthase, EC 4.1.3.36
   O-Succinylbenzoyl-CoA → Coenzyme A + 1,4-Dihydroxy-2-naphthoate  (cytosol)
   Genes: 1169248.3.384.peg
   MetaNetX MNXR3857

22. isochorismate synthase, EC 5.4.99.6
   chorismate ⇌ Isochorismate  (cytosol)
   Genes: 1169248.3.386.peg
   MetaNetX MNXR3070

23. 2-succinyl-5-enolpyruvyl-6-hydroxy-3-cyclohexene-1-carboxylic-acid synthase, EC 2.2.1.9
   2-Oxoglutarate + proton + Isochorismate → 2-Succinyl-5-enolpyruvyl-6-hydroxy-3-cyclohexene-1-carboxylate + Carbon dioxide  (cytosol)
   Genes: 1169248.3.387.peg
   MetaNetX MNXR57284

24. 2-succinyl-6-hydroxy-2,4-cyclohexadiene-1-carboxylate synthase, EC 4.2.99.20
   2-Succinyl-5-enolpyruvyl-6-hydroxy-3-cyclohexene-1-carboxylate → 2-Succinyl-6-hydroxy-2,4-cyclohexadiene-1-carboxylate + Pyruvate  (cytosol)
   Genes: 1169248.3.388.peg
   MetaNetX MNXR57288